De Novo Triacylglycerol Biosynthesis TG(21:0/18:0/22:0) (SMP0158379)

Organism: Bos taurus
Category: Metabolite Pathway / Metabolic
Propagated by homology from SMP0026430

Description:
A triglyceride (TG, triacylglycerol, TAG, or triacylglyceride) is an ester derived from glycerol and three fatty acids. Triglycerides are the main constituents of body fat in humans and other animals, as well as vegetable fat. They are also present in the blood to enable the bidirectional transference of adipose fat and blood glucose from the liver, and are a major component of human skin oils. (Wikipedia) De novo biosynthesis of triglycerides is also known as the phosphatidic acid pathway, and it is mainly associated with the liver and adipose tissue. All membrane-localized enzymes are coloured dark green in the image. First, dihydroxyacetone phosphate (or glycerone phosphate) from glycolysis is used by the cytosolic enzyme glycerol-3-phosphate dehydrogenase [NAD(+)] to synthesize sn-glycerol 3-phosphate. Second, the mitochondrial outer membrane enzyme glycerol-3-phosphate acyltransferase esterifies an acyl-group to the sn-1 position of sn-glycerol 3-phosphate to form 1-acyl-sn-glycerol 3-phosphate (lysophosphatidic acid or LPA). The next three steps are localized to the endoplasmic reticulum membrane. The enzyme 1-acyl-sn-glycerol-3-phosphate acyltransferase converts LPA into phosphatidic acid (1,2-diacyl-sn-glycerol 3-phosphate) by esterifying an acyl-group to the sn-2 position of the glycerol backbone. Next, magnesium-dependent phosphatidate phosphatase catalyzes the conversion of phosphatidic acid into diacylglycerol. Last, the enzyme diacylglycerol O-acyltransferase synthesizes triacylglycerol from diacylglycerol and a fatty acyl-CoA.

Proteins:
Glycerol-3-phosphate dehydrogenase [NAD(+)], cytoplasmic (GPD1, Q5EA88)

Metabolites:
Coenzyme A; DG(21:0/18:0/0:0); Dihydroxyacetone phosphate; Docosanoyl-CoA; Glycerol 3-phosphate; Heneicosanoyl-CoA; Hydrogen Ion; LysoPA(21:0/0:0); NAD; NADH; PA(21:0/18:0); Phosphate; Stearoyl-CoA; TG(21:0/18:0/22:0); Water

Reactions among these elements:
1. Dihydroxyacetone phosphate + NADH => Glycerol 3-phosphate + NAD; catalyst: Glycerol-3-phosphate dehydrogenase [NAD(+)], cytoplasmic (GPD1)
2. Heneicosanoyl-CoA + Glycerol 3-phosphate => Coenzyme A + LysoPA(21:0/0:0); catalyst: Glycerol-3-phosphate acyltransferase (GNPAT)
3. LysoPA(21:0/0:0) + Stearoyl-CoA => Coenzyme A + PA(21:0/18:0); catalyst: 1-Acyl-sn-glycerol-3-phosphate acyltransferase (AGPAT1)
4. PA(21:0/18:0) + Water => DG(21:0/18:0/0:0) + Phosphate; catalyst: Phosphatidate phosphatase
5. DG(21:0/18:0/0:0) + Docosanoyl-CoA => TG(21:0/18:0/22:0) + Coenzyme A; catalyst: Diacylglycerol O-acyltransferase

References:
PMID 16305752, PMID 16276094, PMID 11860120, PMID 19393038, PMID 11827942, PMID 12077321